EMBL GEMs Acinetobacter junii 65: Transport, Outer Membrane Porin
Organism: Acinetobacter junii 65
160 reactions and 7 genes.
The model file names no subsystems; reactions are grouped by the subsystem or pathway that their identifiers have in BiGG, VMH, KEGG or MetaCyc, so a group may be only a fragment of its pathway.

- 3,4-Dihydroxyphenylacetaldehyde [extracellular space] ⇌ 3,4-Dihydroxyphenylacetaldehyde [periplasm]. Dihydroxyphenylacetaldehyde transport via diffusion (extracellular to periplasm), encoded by WP_075696477.1.
- 5-Dehydro-D-gluconate [extracellular space] ⇌ 5-Dehydro-D-gluconate [periplasm]. 5-Dehydro-D-gluconate transport via diffusion (extracellular to periplasm), encoded by WP_075696477.1.
- 4-Aminobutanoate [extracellular space] ⇌ 4-Aminobutanoate [periplasm]. 4-aminobutyrate transport via diffusion (extracellular to periplasm), encoded by WP_075696477.1.
- Acetaldehyde [extracellular space] ⇌ Acetaldehyde [periplasm]. Acetaldehyde transport via diffusion (extracellular to periplasm), encoded by WP_075696477.1.
- O-Acetyl-L-serine [extracellular space] ⇌ O-Acetyl-L-serine [periplasm]. O-Acetyl-L-serine transport via diffusion (extracellular to periplasm), encoded by WP_075696477.1.
- Acetate [extracellular space] ⇌ Acetate [periplasm]. Acetate transport via diffusion (extracellular to periplasm), encoded by pal or WP_005402113.1 or WP_075696477.1.
- Adenine [extracellular space] ⇌ Adenine [periplasm]. Adenine transport via diffusion (extracellular to periplasm), encoded by WP_075696477.1.
- Agmatine [extracellular space] ⇌ Agmatine [periplasm]. Agmatine transport via diffusion (extracellular to periplasm), encoded by WP_075696477.1.
- D-Alanyl-D-alanine [extracellular space] ⇌ D-Alanyl-D-alanine [periplasm]. D-alanyl-D-alanine (DalaDala) transport via diffusion (extracellular to periplasm), encoded by WP_075696477.1.
- L-Alanine [extracellular space] ⇌ L-Alanine [periplasm]. L-alanine transport via diffusion (extracellular to periplasm), encoded by WP_075696477.1.
- AMP [extracellular space] ⇌ AMP [periplasm]. AMP transport via diffusion (extracellular to periplasm), encoded by WP_075696477.1.
- N-Acetyl-D-glucosamine(anhydrous)N-Acetylmuramic acid [extracellular space] ⇌ N-Acetyl-D-glucosamine(anhydrous)N-Acetylmuramic acid [periplasm]. GlcNAc-anhMurNAc transport via diffusion (extracellular to periplasm), encoded by WP_075696477.1.
- L-Arabinose [extracellular space] ⇌ L-Arabinose [periplasm]. L-arabinose transport via diffusion (extracellular to periplasm), encoded by WP_075696477.1.
- L-Arginine [extracellular space] ⇌ L-Arginine [periplasm]. L-arginine transport via diffusion (extracellular to periplasm), encoded by WP_075695872.1 or WP_075696477.1.
- L-Asparagine [extracellular space] ⇌ L-Asparagine [periplasm]. L-asparagine transport via diffusion (extracellular to periplasm), encoded by WP_075696477.1.
- Arsenite [extracellular space] ⇌ Arsenite [periplasm]. Arsenite transport via diffusion (extracellular to periplasm), encoded by WP_075696477.1.
- L-Aspartate [extracellular space] ⇌ L-Aspartate [periplasm]. L-aspartate transport via diffusion (extracellular to periplasm), encoded by WP_075696477.1.
- Beta-Alanine [extracellular space] ⇌ Beta-Alanine [periplasm]. Beta-alanine transport via diffusion (extracellular to periplasm), encoded by WP_075696477.1.
- Butanesulfonate [extracellular space] ⇌ Butanesulfonate [periplasm]. Butanesulfonate transport via diffusion (extracellular to periplasm), encoded by pal or WP_005402113.1 or WP_075696477.1.
- Butyrate (n-C4:0) [extracellular space] ⇌ Butyrate (n-C4:0) [periplasm]. Butyrate transport via diffusion (extracellular to periplasm), encoded by pal or WP_005402113.1 or WP_075696477.1.
- Calcium [extracellular space] ⇌ Calcium [periplasm]. Calcium (Ca+2) transport via diffusion (extracellular to periplasm) (EC 3.6.3.8), encoded by pal or WP_005402113.1 or WP_075696477.1.
- Cadmium [extracellular space] ⇌ Cadmium [periplasm]. Cadmium (Cd+2) transport via diffusion (extracellular to periplasm), encoded by pal or WP_005402113.1 or WP_075696477.1.
- Choline [extracellular space] ⇌ Choline [periplasm]. Choline transport via diffusion (extracellular to periplasm), encoded by WP_075696477.1.
- N,N'-diacetylchitobiose [extracellular space] ⇌ N,N'-diacetylchitobiose [periplasm]. Chitobiose transport via diffusion (extracellular to periplasm), encoded by WP_075696477.1.
- Citrate [extracellular space] ⇌ Citrate [periplasm]. Citrate transport via diffusion (extracellular to periplasm), encoded by WP_004961976.1 or WP_075696477.1.
- Chloride [extracellular space] ⇌ Chloride [periplasm]. Chloride (Cl-1) transport via diffusion (extracellular to periplasm), encoded by pal or WP_005402113.1 or WP_075696477.1.
- CMP [extracellular space] ⇌ CMP [periplasm]. CMP transport via diffusion (extracellular to periplasm), encoded by WP_075696477.1.
- CO2 [extracellular space] ⇌ CO2 [periplasm]. CO2 transport via diffusion (extracellular to periplasm), encoded by pal or WP_005402113.1 or WP_075696477.1.
- Co2+ [extracellular space] ⇌ Co2+ [periplasm]. Cobalt (Co+2) transport via diffusion (extracellular to periplasm), encoded by pal or WP_005402113.1 or WP_075696477.1.
- Cytosine [extracellular space] ⇌ Cytosine [periplasm]. Cytosine transport via diffusion (extracellular to periplasm), encoded by WP_075696477.1.
- Cu2+ [extracellular space] ⇌ Cu2+ [periplasm]. Copper (Cu+2) transport via diffusion (extracellular to periplasm), encoded by pal or WP_005402113.1 or WP_075696477.1.
- Cu+ [extracellular space] ⇌ Cu+ [periplasm]. Copper (Cu+1) transport via diffusion (extracellular to periplasm), encoded by pal or WP_005402113.1 or WP_075696477.1.
- L-Cysteine [extracellular space] ⇌ L-Cysteine [periplasm]. L-cysteine transport via diffusion (extracellular to periplasm), encoded by WP_075696477.1.
- Cytidine [extracellular space] ⇌ Cytidine [periplasm]. Cytidine transport via diffusion (extracellular to periplasm), encoded by WP_075696477.1.
- D-Alanine [extracellular space] ⇌ D-Alanine [periplasm]. D-Alanine transport via diffusion (extracellular to periplasm), encoded by WP_075696477.1.
- DAMP [extracellular space] ⇌ DAMP [periplasm]. DAMP transport via diffusion (extracellular to periplasm), encoded by WP_075696477.1.
- D Arabinose [extracellular space] ⇌ D Arabinose [periplasm]. D-arabinose transport via diffusion (extracellular to periplasm), encoded by WP_075696477.1.
- Decanoate (n-C10:0) [extracellular space] ⇌ Decanoate (n-C10:0) [periplasm]. Decanoate transport via diffusion (extracellular to periplasm), encoded by WP_075696477.1.
- DCMP [extracellular space] ⇌ DCMP [periplasm]. DCMP transport via diffusion (extracellular to periplasm), encoded by WP_075696477.1.
- DGMP [extracellular space] ⇌ DGMP [periplasm]. DGMP transport via diffusion (extracellular to periplasm), encoded by WP_075696477.1.
- Deoxyguanosine [extracellular space] ⇌ Deoxyguanosine [periplasm]. Deoxyguanosine transport via diffusion (extracellular to periplasm), encoded by WP_075696477.1.
- D-Lactate [extracellular space] ⇌ D-Lactate [periplasm]. D-lactate transport via diffusion (extracellular to periplasm), encoded by WP_075696477.1.
- Dimethyl sulfoxide [extracellular space] ⇌ Dimethyl sulfoxide [periplasm]. Dimethyl sulfoxide transport via diffusion (extracellular to periplasm), encoded by WP_075696477.1.
- Dimethyl sulfide [extracellular space] ⇌ Dimethyl sulfide [periplasm]. Dimethyl sulfide transport via diffusion (extracellular to periplasm), encoded by WP_075696477.1.
- Dopamine [extracellular space] ⇌ Dopamine [periplasm]. Dopamine transport via diffusion (extracellular to periplasm), encoded by WP_075696477.1.
- D-Serine [extracellular space] ⇌ D-Serine [periplasm]. D-serine transport via diffusion (extracellular to periplasm), encoded by WP_075696477.1.
- DTMP [extracellular space] ⇌ DTMP [periplasm]. DTMP transport via diffusion (extracellular to periplasm), encoded by WP_075696477.1.
- Ethanesulfonate [extracellular space] ⇌ Ethanesulfonate [periplasm]. Ethanesulfonate transport via diffusion (extracellular to periplasm), encoded by pal or WP_005402113.1 or WP_075696477.1.
- Ethanol [extracellular space] ⇌ Ethanol [periplasm]. Ethanol transport via diffusion (extracellular to periplasm), encoded by pal or WP_005402113.1 or WP_075696477.1.
- Formaldehyde [extracellular space] ⇌ Formaldehyde [periplasm]. Formaldehyde transport via diffusion (extracellular to periplasm), encoded by WP_075696477.1.
- Fe2+ [extracellular space] ⇌ Fe2+ [periplasm]. Iron (II) transport via diffusion (extracellular to periplasm), encoded by pal or WP_005402113.1 or WP_075696477.1.
- Fe3+ [extracellular space] ⇌ Fe3+ [periplasm]. Iron (III) transport via diffusion (extracellular to periplasm), encoded by pal or WP_005402113.1 or WP_075696477.1.
- Formamide [extracellular space] ⇌ Formamide [periplasm]. Formamide transport via diffusion extracellular to periplasm, encoded by WP_075696477.1.
- Formate [extracellular space] ⇌ Formate [periplasm]. Formate transport via diffusion (extracellular to periplasm), encoded by pal or WP_005402113.1 or WP_075696477.1.
- Fumarate [extracellular space] ⇌ Fumarate [periplasm]. Fumarate transport via diffusion (extracellular to periplasm), encoded by WP_075696477.1.
- Sn-Glycero-3-phosphocholine [extracellular space] ⇌ Sn-Glycero-3-phosphocholine [periplasm]. Glycero-3-phosphocholine transport via diffusion (extracellular to periplasm), encoded by WP_075696477.1.
- Sn-Glycero-3-phosphoethanolamine [extracellular space] ⇌ Sn-Glycero-3-phosphoethanolamine [periplasm]. Glycero-3-phosphoethanolamine transport via diffusion (extracellular to periplasm), encoded by WP_075696477.1.
- Glycerophosphoglycerol [extracellular space] ⇌ Glycerophosphoglycerol [periplasm]. Glycerophoglycerol transport via diffusion (extracellular to periplasm), encoded by WP_075696477.1.
- Sn-Glycero-3-phospho-1-inositol [extracellular space] ⇌ Sn-Glycero-3-phospho-1-inositol [periplasm]. Glycero-3-phospho-1-inositol transport via diffusion (extracellular to periplasm), encoded by WP_075696477.1.
- Glycerophosphoserine [extracellular space] ⇌ Glycerophosphoserine [periplasm]. Glycerophosphserine transport via diffusion (extracellular to periplasm), encoded by WP_075696477.1.
- Beta D-Galactose [extracellular space] ⇌ Beta D-Galactose [periplasm]. Beta D-galactose transport via diffusion (extracellular to periplasm), encoded by WP_075696477.1.
- D-Galactose [extracellular space] ⇌ D-Galactose [periplasm]. D-galactose transport via diffusion (extracellular to periplasm), encoded by WP_075696477.1.
- D-Gluconate [extracellular space] ⇌ D-Gluconate [periplasm]. D-gluconate transport via diffusion (extracellular to periplasm), encoded by WP_075696477.1.
- D-Glucose [extracellular space] ⇌ D-Glucose [periplasm]. Glucose transport via diffusion (extracellular to periplasm), encoded by WP_075696477.1.
- D-Glucuronate [extracellular space] ⇌ D-Glucuronate [periplasm]. D-glucuronat transport via diffusion (extracellular to periplasm), encoded by pal or WP_005402113.1 or WP_075696477.1.
- L-Glutamine [extracellular space] ⇌ L-Glutamine [periplasm]. L-glutamine transport via diffusion (extracellular to periplasm), encoded by WP_075696477.1.
- L-Glutamate [extracellular space] ⇌ L-Glutamate [periplasm]. L-glutamate transport via diffusion (extracellular to periplasm), encoded by WP_075696477.1.
- D-Glyceraldehyde [extracellular space] ⇌ D-Glyceraldehyde [periplasm]. Glyceraldehyde transport via diffusion (extracellular to periplasm), encoded by WP_075696477.1.
- Glycine betaine [extracellular space] ⇌ Glycine betaine [periplasm]. Glycine betaine transport via diffusion (extracellular to periplasm), encoded by WP_075696477.1.
- Glycerol 2-phosphate [extracellular space] ⇌ Glycerol 2-phosphate [periplasm]. Glycerol-2-phosphate transport via diffusion (extracellular to periplasm), encoded by WP_075696477.1.
- Glycerol 3-phosphate [extracellular space] ⇌ Glycerol 3-phosphate [periplasm]. Glycerol-3-phosphate transport via diffusion (extracellular to periplasm), encoded by WP_075696477.1.
- (R)-Glycerate [extracellular space] ⇌ (R)-Glycerate [periplasm]. D-glycerate transport via diffusion (extracellular to periplasm), encoded by WP_075696477.1.
- Glycolate [extracellular space] ⇌ Glycolate [periplasm]. Glycolate transport via diffusion (extracellular to periplasm), encoded by WP_075696477.1.
- Glycerol [extracellular space] ⇌ Glycerol [periplasm]. Glycerol transport via diffusion (extracellular to periplasm), encoded by pal or WP_005402113.1 or WP_075696477.1.
- Glycine [extracellular space] ⇌ Glycine [periplasm]. Glycine transport via diffusion (extracellular to periplasm), encoded by WP_075696477.1.
- GMP [extracellular space] ⇌ GMP [periplasm]. GMP transport via diffusion (extracellular to periplasm), encoded by WP_075696477.1.
- Guanosine [extracellular space] ⇌ Guanosine [periplasm]. Guanosine transport via diffusion (extracellular to periplasm), encoded by WP_075696477.1.
- Hydrogen peroxide [extracellular space] ⇌ Hydrogen peroxide [periplasm]. Hydrogen peroxide transport via diffusion (external), encoded by WP_075696477.1.
- H2O [extracellular space] ⇌ H2O [periplasm]. H2O transport via diffusion (extracellular to periplasm), encoded by pal or WP_005402113.1 or WP_042891997.1 or WP_075696222.1 or WP_075696477.1 (can also be spontaneous).
- Hydrogen sulfide [extracellular space] ⇌ Hydrogen sulfide [periplasm]. H2s transport via diffusion (extracellular to periplasm), encoded by WP_075696477.1.
- H2 [extracellular space] ⇌ H2 [periplasm]. Hydrogen transport via diffusion (extracellular to periplasm), encoded by pal or WP_005402113.1 or WP_075696477.1.
- L-Histidine [extracellular space] ⇌ L-Histidine [periplasm]. L-histidine transport via diffusion (extracellular to periplasm), encoded by WP_075696477.1.
- L-Homoserine [extracellular space] ⇌ L-Homoserine [periplasm]. L-homoserine transport via diffusion (extracellular to periplasm), encoded by WP_075696477.1.
- H+ [extracellular space] ⇌ H+ [periplasm]. Proton transport via diffusion (extracellular to periplasm), encoded by pal or WP_005402113.1 or WP_075696477.1.
- Hexanoate (n-C6:0) [extracellular space] ⇌ Hexanoate (n-C6:0) [periplasm]. Hexanoate transport via diffusion (extracellular to periplasm), encoded by WP_075696477.1.
- Hypoxanthine [extracellular space] ⇌ Hypoxanthine [periplasm]. Hypoxanthine transport via diffusion (extracellular to periplasm), encoded by pal or WP_005402113.1 or WP_075696477.1.
- Isocitrate [extracellular space] ⇌ Isocitrate [periplasm]. Citrate transport via diffusion extracellular to periplasm, encoded by WP_004961976.1 or WP_075696477.1.
- L-Isoleucine [extracellular space] ⇌ L-Isoleucine [periplasm]. L-isoleucine transport via diffusion (extracellular to periplasm), encoded by pal or WP_005402113.1 or WP_075696477.1.
- IMP [extracellular space] ⇌ IMP [periplasm]. IMP transport via diffusion (extracellular to periplasm), encoded by WP_075696477.1.
- Indole [extracellular space] ⇌ Indole [periplasm]. Indole transport via diffusion (extracellular to periplasm), encoded by WP_075696477.1.
- Myo-Inositol [extracellular space] ⇌ Myo-Inositol [periplasm]. Inositol transport via diffusion (extracellular to periplasm), encoded by WP_075696477.1.
- Isethionic acid [extracellular space] ⇌ Isethionic acid [periplasm]. Isethionate transport via diffusion (extracellular to periplasm), encoded by pal or WP_005402113.1 or WP_075696477.1.
- Potassium [extracellular space] ⇌ Potassium [periplasm]. Potassium transport via diffusion (extracellular to periplasm), encoded by pal or WP_005402113.1 or WP_075696477.1.
- L-alanine-L-glutamate [extracellular space] ⇌ L-alanine-L-glutamate [periplasm]. L-alanyl-L-glutamate transport via diffusion (extracellular to periplasm), encoded by WP_075696477.1.
- Lactose [extracellular space] ⇌ Lactose [periplasm]. Lactose transport via diffusion (extracellular to periplasm), encoded by WP_075696477.1.
- L-Leucine [extracellular space] ⇌ L-Leucine [periplasm]. L-leucine transport via diffusion (extracellular to periplasm), encoded by pal or WP_005402113.1 or WP_075696477.1.
- L-Lactate [extracellular space] ⇌ L-Lactate [periplasm]. L-lactate transport via diffusion (extracellular to periplasm), encoded by WP_075696477.1.
- L-Lysine [extracellular space] ⇌ L-Lysine [periplasm]. L-lysine transport via diffusion (extracellular to periplasm), encoded by pal or WP_005402113.1 or WP_075695872.1 or WP_075696477.1.
- L-Malate [extracellular space] ⇌ L-Malate [periplasm]. Malate transport via diffusion (extracellular to periplasm), encoded by WP_075696477.1.
- D-Mannose 6-phosphate [extracellular space] ⇌ D-Mannose 6-phosphate [periplasm]. Mannose 6-phosphate transport via diffusion (extracellular to periplasm), encoded by WP_075696477.1.
- Melibiose [extracellular space] ⇌ Melibiose [periplasm]. Melibiose transport via diffusion (extracellular to periplasm), encoded by WP_075696477.1.
- Methanol [extracellular space] ⇌ Methanol [periplasm]. Methanol transport via diffusion (extracellular to periplasm), encoded by pal or WP_005402113.1 or WP_075696477.1.
- L-Methionine [extracellular space] ⇌ L-Methionine [periplasm]. L-methionine transport via diffusion (extracellular to periplasm), encoded by WP_075696477.1.
- Magnesium [extracellular space] ⇌ Magnesium [periplasm]. Magnesium (Mg+2) transport via diffusion (extracellular to periplasm), encoded by pal or WP_005402113.1 or WP_075696477.1.
- S-Methyl-L-methionine [extracellular space] ⇌ S-Methyl-L-methionine [periplasm]. S-methyl-L-methionine transport via diffusion (extracellular to periplasm), encoded by WP_075696477.1.
- Mn2+ [extracellular space] ⇌ Mn2+ [periplasm]. Manganese (Mn+2) transport via diffusion (extracellular to periplasm), encoded by pal or WP_005402113.1 or WP_075696477.1.
- Molybdate [extracellular space] ⇌ Molybdate [periplasm]. Molybdate transport via diffusion (extracellular to periplasm), encoded by pal or WP_005402113.1 or WP_075696477.1.
- Methanesulfonate [extracellular space] ⇌ Methanesulfonate [periplasm]. Methanesulfonate transport via diffusion (extracellular to periplasm), encoded by pal or WP_005402113.1 or WP_075696477.1.
- Nitrous oxide [extracellular space] ⇌ Nitrous oxide [periplasm]. Nitrious oxide transport via diffusion (extracellular to periplasm), encoded by WP_075696477.1.
- Nicotinate [extracellular space] ⇌ Nicotinate [periplasm]. Nicotinic acid transport via diffusion (extracellular to periplasm), encoded by WP_075696477.1.
- Sodium [extracellular space] ⇌ Sodium [periplasm]. Sodium transport via diffusion (extracellular to periplasm), encoded by pal or WP_005402113.1 or WP_075696477.1.
- Ammonium [extracellular space] ⇌ Ammonium [periplasm]. Ammonia transport via diffusion (extracellular to periplasm), encoded by pal or WP_005402113.1 or WP_075696477.1 (can also be spontaneous).
- Nickel [extracellular space] ⇌ Nickel [periplasm]. Nickel transport via diffusion (extracellular to periplasm), encoded by pal or WP_005402113.1 or WP_075696477.1.
- NMN [extracellular space] ⇌ NMN [periplasm]. NMN transport via diffusion (extracellular to periplasm), encoded by WP_075696477.1.
- Nitrite [extracellular space] ⇌ Nitrite [periplasm]. Nitrite transport via diffusion (extracellular to periplasm), encoded by pal or WP_005402113.1 or WP_075696477.1.
- Nitrate [extracellular space] ⇌ Nitrate [periplasm]. Nitrate transport via diffusion (extracellular to periplasm), encoded by pal or WP_005402113.1 or WP_075696477.1.
- Nitric oxide [extracellular space] ⇌ Nitric oxide [periplasm]. Nitric oxide transport via diffusion (extracellular to periplasm), encoded by WP_075696477.1.
- O2 [extracellular space] ⇌ O2 [periplasm]. Oxygen transport via diffusion (extracellular to periplasm), encoded by WP_075696477.1.
- Oxaloacetate [extracellular space] ⇌ Oxaloacetate [periplasm]. Oxaloacetate transport via diffusion extracellular to periplasm (EC 5.3.2.2), encoded by WP_075696477.1.
- Octanoate (n-C8:0) [extracellular space] ⇌ Octanoate (n-C8:0) [periplasm]. Octanoate transport via diffusion (extracellular to periplasm), encoded by WP_075696477.1.
- Ornithine [extracellular space] ⇌ Ornithine [periplasm]. Ornithine transport via diffusion (extracellular to periplasm), encoded by WP_075696477.1.
- Phenylacetaldehyde [extracellular space] ⇌ Phenylacetaldehyde [periplasm]. Phenethylacetaldehyde transport via diffusion (extracellular to periplasm), encoded by WP_075696477.1.
- L-Phenylalanine [extracellular space] ⇌ L-Phenylalanine [periplasm]. L-phenylalanine transport via diffusion (extracellular to periplasm), encoded by WP_075696477.1.
- Phosphate [extracellular space] ⇌ Phosphate [periplasm]. Phosphate transport via diffusion (extracellular to periplasm), encoded by pal or WP_005402113.1 or WP_075696477.1.
- Propionate (n-C3:0) [extracellular space] ⇌ Propionate (n-C3:0) [periplasm]. Propionate transport via diffusion, encoded by pal or WP_005402113.1 or WP_075696477.1.
- Phenylpropanoate [extracellular space] ⇌ Phenylpropanoate [periplasm]. 3-phenylpropionate transport via diffusion (extracellular to periplasm), encoded by WP_075696477.1.
- L-Prolinylglycine [extracellular space] ⇌ L-Prolinylglycine [periplasm]. L-Prolinylglycine transport via diffusion (extracellular to periplasm), encoded by WP_075696477.1.
- L-Proline [extracellular space] ⇌ L-Proline [periplasm]. L-proline transport via diffusion (extracellular to periplasm), encoded by WP_075696477.1.
- Putrescine [extracellular space] ⇌ Putrescine [periplasm]. Putrescine transport via diffusion (extracellular to periplasm), encoded by WP_075696477.1.
- Pyridoxamine [extracellular space] ⇌ Pyridoxamine [periplasm]. Pyridoxamine transport via diffusion (extracellular), encoded by WP_075696477.1.
- Pyridoxine [extracellular space] ⇌ Pyridoxine [periplasm]. Pyridoxine transport via diffusion (extracellular), encoded by WP_075696477.1.
- Pyruvate [extracellular space] ⇌ Pyruvate [periplasm]. Pyruvate transport via diffusion (extracellular to periplasm), encoded by pal or WP_005402113.1 or WP_075696477.1.
- Quinate [extracellular space] ⇌ Quinate [periplasm]. Quinate transport via diffusion (extracellular to periplasm), encoded by WP_075696477.1.
- L-Serine [extracellular space] ⇌ L-Serine [periplasm]. L-serine transport via diffusion (extracellular to periplasm), encoded by WP_075696477.1.
- Sulfite [extracellular space] ⇌ Sulfite [periplasm]. Sulfite transport via diffusion (extracellular to periplasm), encoded by pal or WP_005402113.1 or WP_075696477.1.
- Sulfate [extracellular space] ⇌ Sulfate [periplasm]. Sulfate transport via diffusion (extracellular to periplasm), encoded by pal or WP_005402113.1 or WP_075696477.1.
- Spermidine [extracellular space] ⇌ Spermidine [periplasm]. Spermidine transport via diffusion (extracellular to periplasm), encoded by WP_075696477.1.
- Succinate [extracellular space] ⇌ Succinate [periplasm]. Succinate transport via diffusion (extracellular to periplasm), encoded by WP_075696477.1.
- Sucrose [extracellular space] ⇌ Sucrose [periplasm]. Sucrose transport transport via diffusion (extracellular to periplasm), encoded by WP_075696477.1.
- Sulfoacetate [extracellular space] ⇌ Sulfoacetate [periplasm]. Sulfoaceate transport via diffusion (extracellular to periplasm), encoded by pal or WP_005402113.1 or WP_075696477.1.
- D-tartrate [extracellular space] ⇌ D-tartrate [periplasm]. D-tartrate transport via diffusion (extracellular to periplasm), encoded by WP_075696477.1.
- Taurine [extracellular space] ⇌ Taurine [periplasm]. Taurine transport via diffusion (extracellular to periplasm), encoded by pal or WP_005402113.1 or WP_075696477.1.
- Tetrathionate [extracellular space] ⇌ Tetrathionate [periplasm]. Tetrathionate transport via diffusion extracellular to periplasm, encoded by WP_075696477.1.
- Thymidine [extracellular space] ⇌ Thymidine [periplasm]. Thymidine transport via diffusion (extracellular to periplasm), encoded by WP_075696477.1.
- Thiamin [extracellular space] ⇌ Thiamin [periplasm]. Thiamine transport via diffusion (extracellular to periplasm), encoded by WP_075696477.1.
- L-Threonine [extracellular space] ⇌ L-Threonine [periplasm]. L-threonine transport via diffusion (extracellular to periplasm), encoded by WP_075696477.1.
- Trimethylamine N-oxide [extracellular space] ⇌ Trimethylamine N-oxide [periplasm]. Trimethylamine N-oxide transport via diffusion (extracellular to periplasm), encoded by WP_075696477.1.
- Trimethylamine [extracellular space] ⇌ Trimethylamine [periplasm]. Trimethylamine transport via diffusion (extracellular to periplasm), encoded by WP_075696477.1.
- Trehalose [extracellular space] ⇌ Trehalose [periplasm]. Trehalose transport via diffusion (extracellular to periplasm), encoded by WP_075696477.1.
- L-Tryptophan [extracellular space] ⇌ L-Tryptophan [periplasm]. L-tryptophan transport via diffusion (extracellular to periplasm), encoded by WP_075696477.1.
- Thiosulfate [extracellular space] ⇌ Thiosulfate [periplasm]. Thiosulfate transport via diffusion (extracellular to periplasm), encoded by pal or WP_005402113.1 or WP_075696477.1.
- L-Tyrosine [extracellular space] ⇌ L-Tyrosine [periplasm]. L-tyrosine transport via diffusion (extracellular to periplasm), encoded by WP_075696477.1.
- UMP [extracellular space] ⇌ UMP [periplasm]. UMP transport via diffusion (extracellular to periplasm), encoded by WP_075696477.1.
- Uracil [extracellular space] ⇌ Uracil [periplasm]. Uracil transport via diffusion (extracellular to periplasm), encoded by WP_075696477.1.
- Urea [extracellular space] ⇌ Urea [periplasm]. Urea transport via diffusion (extracellular to periplasm), encoded by WP_075696477.1.
- L-Valine [extracellular space] ⇌ L-Valine [periplasm]. L-valine transport via diffusion (extracellular to periplasm), encoded by pal or WP_005402113.1 or WP_075696477.1.
- Xanthine [extracellular space] ⇌ Xanthine [periplasm]. Xanthine transport via diffusion (extracellular to periplasm), encoded by WP_075696477.1.
- Xanthosine 5'-phosphate [extracellular space] ⇌ Xanthosine 5'-phosphate [periplasm]. XMP transport via diffusion (extracellular to periplasm), encoded by WP_075696477.1.
- Xanthosine [extracellular space] ⇌ Xanthosine [periplasm]. Xanthosine transport via diffusion (extracellular to periplasm), encoded by WP_075696477.1.
- Zinc [extracellular space] ⇌ Zinc [periplasm]. Zinc (Zn+2) transport via diffusion (extracellular to periplasm), encoded by pal or WP_005402113.1 or WP_075696477.1.